Cardiolipin Biosynthesis CL(i-14:0/17:0/i-18:0/25:0) (SMP0317594)

Organism: Mus musculus
Category: Metabolite Pathway / Metabolic

Summary:
Cardiolipin (CL) is an important component of the inner mitochondrial membrane where it constitutes about 20% of the total lipid composition. It is essential for the optimal function of numerous enzymes that are involved in mitochondrial energy metabolism (Wikipedia). Cardiolipin biosynthesis occurs mainly in the mitochondria, but there also exists an alternative synthesis route for CDP-diacylglycerol that takes place in the endoplasmic reticulum. This second route may supplement this pathway. All membrane-localized enzymes are coloured dark green in the image. First, dihydroxyacetone phosphate (or glycerone phosphate) from glycolysis is used by the cytosolic enzyme glycerol-3-phosphate dehydrogenase [NAD(+)] to synthesize sn-glycerol 3-phosphate. Second, the mitochondrial outer membrane enzyme glycerol-3-phosphate acyltransferase esterifies an acyl-group to the sn-1 position of sn-glycerol 3-phosphate to form 1-acyl-sn-glycerol 3-phosphate (lysophosphatidic acid or LPA). Third, the enzyme 1-acyl-sn-glycerol-3-phosphate acyltransferase converts LPA into phosphatidic acid (PA or 1,2-diacyl-sn-glycerol 3-phosphate) by esterifying an acyl-group to the sn-2 position of the glycerol backbone. PA is then transferred to the inner mitochondrial membrane to continue cardiolipin synthesis. Fourth, magnesium-dependent phosphatidate cytidylyltransferase catalyzes the conversion of PA into CDP-diacylglycerol. Fifth, CDP-diacylglycerol--glycerol-3-phosphate 3-phosphatidyltransferase synthesizes phosphatidylglycerophosphate (PGP). Sixth, phosphatidylglycerophosphatase and protein-tyrosine phosphatase dephosphorylates PGP to form phosphatidylglycerol (PG). Last, cardiolipin synthase catalyzes the synthesis of cardiolipin by transferring a phosphatidyl group from a second CDP-diacylglycerol to PG. It requires a divalent metal cation cofactor.

Reactions among these elements:
1. Dihydroxyacetone phosphate + NADH => Glycerol 3-phosphate + NAD; catalysed by Glycerol-3-phosphate dehydrogenase [NAD(+)], cytoplasmic (Gpd1)
2. Isotetradecanoyl-CoA + Glycerol 3-phosphate => Coenzyme A + LysoPA(i-14:0/0:0); catalysed by Glycerol-3-phosphate acyltransferase

Proteins:
Glycerol-3-phosphate dehydrogenase [NAD(+)], cytoplasmic (Gpd1, P13707); Glycerol-3-phosphate dehydrogenase [NAD(+)], cytoplasmic (Gpd1, Q5DTS5); 1-Acyl-sn-glycerol-3-phosphate acyltransferase epsilon (Agpat5, Q9D1E8); 1-acyl-sn-glycerol-3-phosphate acyltransferase epsilon (Agpat5, Q8CGN6); Phosphatidate cytidylyltransferase 2 (Cds2, Q99L43); Phosphatidate cytidylyltransferase 2 (Cds2, Q6NSU1); CDP-diacylglycerol--glycerol-3-phosphate 3-phosphatidyltransferase, mitochondrial (Pgs1, Q8BHF7); CDP-diacylglycerol--glycerol-3-phosphate 3-phosphatidyltransferase, mitochondrial (Pgs1, Q8R4R7); Phosphatidylglycerophosphatase and protein-tyrosine phosphatase 1 (Ptpmt1, Q66GT5); Phosphatidylglycerophosphatase and protein-tyrosine phosphatase 1 (Ptpmt1, Q9D622); Glycerol-3-phosphate acyltransferase; Cardiolipin synthase

Genes in the diagram:
Gpam, Crls1

Metabolites:
Coenzyme A; Cytidine monophosphate; Cytidine triphosphate; Dihydroxyacetone phosphate; Glycerol 3-phosphate; Heptadecanoyl-CoA; Hydrogen Ion; Isotetradecanoyl-CoA; LysoPA(i-14:0/0:0); NAD; NADH; PG(16:0/16:0); Phosphate; Pyrophosphate; Water

References:
PMID 3027100, PMID 3755721, PMID 3015943, PMID 1721057, PMID 16682971, PMID 16141072